Swainston2016 - Reconstruction of human metabolic network (Recon 2.2) (WalhoutLab/eFPA): Starch and sucrose metabolism
Organism: an organism or community that the file does not name
32 reactions and 25 genes.

1. alpha-amylase, extracellular (strch1 -> strch2) (AMY1e), EC 3.2.1.1
   8 H2O + starch, structure 1 (1,6-{7[1,4-Glc], 4[1,4-Glc]}) => 8 D-glucopyranose + starch, structure 2 (1,6-{2[1,4-Glc], [1,4-Glc]})  (extracellular space)
   Genes: HGNC:478 or HGNC:476 or HGNC:474 or HGNC:475 or HGNC:474 or HGNC:477

2. RE0915 (RE0915E), EC 3.2.1.1
   H2O + maltotetraose <=> D-glucopyranose + alpha-maltotriose  (extracellular space)
   Genes: HGNC:30502 or HGNC:474 or HGNC:475 or HGNC:476 or HGNC:477 or HGNC:478

3. RE0926 (RE0926E), EC 3.2.1.1
   H2O + alpha-maltopentaose <=> D-glucopyranose + maltotetraose  (extracellular space)
   Genes: HGNC:30502 or HGNC:474 or HGNC:475 or HGNC:476 or HGNC:477 or HGNC:478

4. RE0935 (RE0935E), EC 3.2.1.1
   H2O + alpha-maltohexaose <=> D-glucopyranose + alpha-maltopentaose  (extracellular space)
   Genes: HGNC:30502 or HGNC:474 or HGNC:475 or HGNC:476 or HGNC:477 or HGNC:478

5. RE0944 (RE0944E), EC 3.2.1.1
   H2O + maltoheptaose <=> D-glucopyranose + alpha-maltohexaose  (extracellular space)
   Genes: HGNC:30502 or HGNC:474 or HGNC:475 or HGNC:476 or HGNC:477 or HGNC:478

6. RE0958 (RE0958E), EC 3.2.1.1
   maltodecaose + H2O <=> maltononaose + D-glucopyranose  (extracellular space)
   Genes: HGNC:30502 or HGNC:474 or HGNC:475 or HGNC:476 or HGNC:477 or HGNC:478

7. Maltodextrin glucosidase (maltotriose), extracellular (MLTG1e), EC 3.2.1.20
   H2O + alpha-maltotriose => D-glucopyranose + maltose  (extracellular space)
   Genes: HGNC:7043

8. alpha-glucosidase, extracellular (MALTe), EC 3.2.1.20
   H2O + maltose => 2 D-glucopyranose  (extracellular space)
   Genes: HGNC:7043

9. oligo-1,6-glucosidase (strch2 ->strch3), extracellular (O16G2e), EC 3.2.1.10
   H2O + starch, structure 2 (1,6-{2[1,4-Glc], [1,4-Glc]}) => D-glucopyranose + maltose  (extracellular space)
   Genes: HGNC:10856

10. alpha-amylase, extracellular (glygn2 -> glygn4) (AMY2e), EC 3.2.1.1
   glycogen, structure 2 (glycogenin-1,6-{7[1,4-Glc], 4[1,4-Glc]}) + 8 H2O => 8 D-glucopyranose + glycogen, structure 4 (glycogenin-1,6-{2[1,4-Glc], [1,4-Glc]})  (extracellular space)
   Genes: HGNC:478 or HGNC:476 or HGNC:474 or HGNC:475 or HGNC:474 or HGNC:477

11. oligo-1,6-glucosidase (glygn4 -> glygn5), extracellular (O16G1e), EC 3.2.1.10
   glycogen, structure 4 (glycogenin-1,6-{2[1,4-Glc], [1,4-Glc]}) + H2O => D-glucopyranose + glycogen, structure 5 (glycogenin-2[1,4-Glc])  (extracellular space)
   Genes: HGNC:10856

12. glucoamylase, extracellular (glygn5 -> malt) (GAMYe), EC 3.2.1.3
   glycogen, structure 5 (glycogenin-2[1,4-Glc]) + H2O => Tyr-194 of apo-glycogenin protein (primer for glycogen synthesis) + maltose  (extracellular space)
   Genes: HGNC:7043

13. Maltodextrin glucosidase (maltotriose), lysosome (MLTG1ly), EC 3.2.1.20
   H2O + alpha-maltotriose => D-glucopyranose + maltose  (lysosome)
   Genes: HGNC:4065

14. alpha-glucosidase, lysosomal (MALTly), EC 3.2.1.20
   H2O + maltose => 2 D-glucopyranose  (lysosome)
   Genes: HGNC:4065

15. alpha,alpha-trehalase (TREH), EC 3.2.1.28
   H2O + alpha,alpha-trehalose => 2 D-glucopyranose  (cytoplasm)
   Genes: HGNC:12266 or HGNC:26210

16. alpha,alpha-trehalase (TREHe), EC 3.2.1.28
   H2O + alpha,alpha-trehalose => 2 D-glucopyranose  (extracellular space)
   Genes: HGNC:12266

17. UDPglucose 6-dehydrogenase (UDPGD), EC 1.1.1.22
   H2O + 2 NAD(1-) + UDP-D-glucose(2-) => 3 H+ + 2 NADH(2-) + UDP-alpha-D-glucuronate(3-)  (cytoplasm)
   Genes: HGNC:12525

18. UDPglucose pyrophosphohydrolase (UDPGP), EC 3.6.1.9
   H2O + UDP-D-glucose(2-) => alpha-D-glucose 1-phosphate(2-) + 2 H+ + UMP(2-)  (cytoplasm)
   Genes: HGNC:3356 or HGNC:3357 or HGNC:3358

19. UDPglucose pyrophosphohydrolase Pyrimidine metabolism / Starch and sucrose metabolism EC:3.6.1.45 (r0093)
   H2O + UDP-D-glucose(2-) => alpha-D-glucose 1-phosphate(2-) + 2 H+ + UMP(2-)  (extracellular space)
   Genes: HGNC:3356 or HGNC:3358

20. RE0944 (RE0944C), EC 3.2.1.1
   H2O + maltoheptaose <=> D-fructose + alpha-maltohexaose  (cytoplasm)

21. RE0915 (RE0915C), EC 3.2.1.1
   H2O + maltotetraose <=> D-fructose + alpha-maltotriose  (cytoplasm)

22. RE0926 (RE0926C), EC 3.2.1.1
   H2O + alpha-maltopentaose <=> D-fructose + maltotetraose  (cytoplasm)

23. RE0935 (RE0935C), EC 3.2.1.1
   H2O + alpha-maltohexaose <=> D-fructose + alpha-maltopentaose  (cytoplasm)

24. RE0958 (RE0958C), EC 3.2.1.1
   maltodecaose + H2O <=> maltononaose + D-fructose  (cytoplasm)

25. Maltodextrin glucosidase (maltotriose) (MLTG1), EC 3.2.1.20
   H2O + alpha-maltotriose => D-glucopyranose + maltose  (cytoplasm)
   Genes: HGNC:4139

26. alpha-glucosidase (MALT), EC 3.2.1.20
   H2O + maltose => 2 D-glucopyranose  (cytoplasm)
   Genes: HGNC:4065 or HGNC:4139 or HGNC:7043

27. glycogenin self-glucosylation (GGNG)
   Tyr-194 of apo-glycogenin protein (primer for glycogen synthesis) + 8 UDP-D-glucose(2-) => primed glycogenin (glycogenin-8[1,4-Glc]) + 8 H+ + 8 UDP(3-)  (cytoplasm)
   Genes: (HGNC:4699 and HGNC:4706) or (HGNC:4699 and HGNC:4707) or (HGNC:4700 and HGNC:4706) or (HGNC:4700 and HGNC:4707)

28. glycogen synthase (ggn -> glygn1) (GLGNS1), EC 2.4.1.11
   primed glycogenin (glycogenin-8[1,4-Glc]) + 3 UDP-D-glucose(2-) => glycogen, structure 1 (glycogenin-11[1,4-Glc]) + 3 H+ + 3 UDP(3-)  (cytoplasm)
   Genes: (HGNC:4699 and HGNC:4706) or (HGNC:4699 and HGNC:4707) or (HGNC:4700 and HGNC:4706) or (HGNC:4700 and HGNC:4707)

29. 1,4-alpha-glucan branching enzyme (glygn1 -> glygn2) (GLBRAN), EC 2.4.1.18
   glycogen, structure 1 (glycogenin-11[1,4-Glc]) => glycogen, structure 2 (glycogenin-1,6-{7[1,4-Glc], 4[1,4-Glc]})  (cytoplasm)
   Genes: HGNC:4180

30. glycogen phosphorylase (glygn2 -> dxtrn) (GLPASE1), EC 2.4.1.1
   glycogen, structure 2 (glycogenin-1,6-{7[1,4-Glc], 4[1,4-Glc]}) + 3 phosphate => phosphorylase-limit dextrin (glycogenin-1,6{4[1,4-Glc], 4[1,4-Glc]}) + 3 alpha-D-glucose 1-phosphate(2-)  (cytoplasm)
   Genes: HGNC:9723 or HGNC:9725 or HGNC:9726

31. glycogen debranching enzyme (GLDBRAN), EC 3.2.1.33
   phosphorylase-limit dextrin (glycogenin-1,6{4[1,4-Glc], 4[1,4-Glc]}) + H2O => D-glucopyranose + glycogen, structure 3 (glycogenin-7[1,4-Glc])  (cytoplasm)
   Genes: HGNC:321
   Note: NOTES: lumped reaction, combination of 4-alpha-D-glucanotransferase (2.4.1.25) and amylo-alpha-1,6-glucosidase (3.2.1.33) NCD

32. glycogen phosphorylase (amyls -> glc-D) (GLPASE2), EC 2.4.1.1
   glycogen, structure 3 (glycogenin-7[1,4-Glc]) + 7 H2O => Tyr-194 of apo-glycogenin protein (primer for glycogen synthesis) + 7 D-glucopyranose  (cytoplasm)
   Genes: HGNC:9723 or HGNC:9725 or HGNC:9726